One subsystem of AGORA2 Escherichia coli P0305260 15, a genome-scale metabolic model of Escherichia coli P0305260 15, version 2.01: 23 reactions and 17 genes.

1. Carbamoyl-Phosphate Synthase (Glutamine-Hydrolysing), EC 6.3.5.5
   2 ATP + L-glutamine + H2O + Bicarbonate -> 2 ADP + Carbamoyl phosphate + L-glutamate + 2 H+ + phosphate  (cytosol)
   Genes: 1116088.3.16_4.peg or 1116088.3.17_1.peg
   Rhea 18636; KEGG R00575; MetaNetX MNXR96485

2. aspartate carbamoyltransferase, EC 2.1.3.2
   L-aspartate + Carbamoyl phosphate -> N-Carbamoyl-L-aspartate + H+ + phosphate  (cytosol)
   Genes: 1116088.3.4516_5.peg
   Rhea 20016; KEGG R01397; MetaNetX MNXR96080

3. Dihydroorotase, EC 3.5.2.3
   (S)-dihydroorotate + H2O <-> N-Carbamoyl-L-aspartate + H+  (cytosol)
   Genes: 1116088.3.1150_6.peg
   Rhea 24299; KEGG R01993; MetaNetX MNXR97428

4. CTP Synthase (Glutamine), EC 6.3.4.2
   ATP + L-glutamine + H2O + UTP -> ADP + CTP + L-glutamate + 2 H+ + phosphate  (cytosol)
   Genes: 1116088.3.2913_19.peg
   Rhea 26429; KEGG R00573; MetaNetX MNXR96945

5. dihydoorotic acid dehydrogenase (quinone8), EC 1.3.5.2
   (S)-dihydroorotate + Ubiquinone-8 -> Orotate + Ubiquinol-8  (cytosol)
   Genes: 1116088.3.1031_12.peg
   MetaNetX MNXR68704

6. Orotidine-5-phosphate pyrophosphate phosphoribosyltransferase, EC 2.4.2.10
   Orotate + 5-Phospho-alpha-D-ribose 1-diphosphate -> Orotidine 5-phosphate + Diphosphate  (cytosol)
   Genes: 1116088.3.3862_13.peg
   MetaNetX MNXR69599

7. Orotidine-5-Phosphate Decarboxylase, EC 4.1.1.23
   H+ + Orotidine 5-phosphate -> CO2 + UMP  (cytosol)
   Genes: 1116088.3.1418_14.peg
   Rhea 11599; KEGG R00965; MetaNetX MNXR102190

8. dihydroorotic acid (menaquinone-8), EC 1.3.5.2
   (S)-dihydroorotate + Menaquinone 8 -> Menaquinol 8 + Orotate  (cytosol)
   Genes: 1116088.3.1031_12.peg
   MetaNetX MNXR26702

9. Uridine Kinase (ATP:Uridine), EC 2.7.1.213, 2.7.1.48
   ATP + Uridine -> ADP + H+ + UMP  (cytosol)
   Genes: ECP030526015_RS11395
   KEGG R00964; MetaNetX MNXR105162

10. cytidine kinase (dCTP:Cytidine), EC 2.7.1.48
   Cytidine + dCTP -> CMP + dCDP + H+  (cytosol)
   Genes: ECP030526015_RS11395
   MetaNetX MNXR73903

11. cytidine kinase (dUTP:Cytidine), EC 2.7.1.48
   Cytidine + dUTP -> CMP + dUDP + H+  (cytosol)
   Genes: ECP030526015_RS11395
   MetaNetX MNXR73904

12. cytidine kinase (dATP:Cytidine), EC 2.7.1.48
   Cytidine + dATP -> CMP + dADP + H+  (cytosol)
   Genes: ECP030526015_RS11395
   MetaNetX MNXR59265

13. cytidine kinase (dGTP:Cytidine), EC 2.7.1.48
   Cytidine + dGTP -> CMP + dGDP + H+  (cytosol)
   Genes: ECP030526015_RS11395
   MetaNetX MNXR73843

14. cytidine kinase (dTTP:Cytidine), EC 2.7.1.48
   Cytidine + dTTP -> CMP + dTDP + H+  (cytosol)
   Genes: ECP030526015_RS11395
   MetaNetX MNXR73844

15. uridine kinase (GTP:Uridine), EC 2.7.1.48
   GTP + Uridine -> GDP + H+ + UMP  (cytosol)
   Genes: ECP030526015_RS11395
   KEGG R00968; MetaNetX MNXR105163

16. uridine kinase (ITP:Uridine), EC 2.7.1.48
   ITP(3-) + Uridine -> H+ + IDP(3-) + UMP  (cytosol)
   Genes: ECP030526015_RS11395
   KEGG R00970; MetaNetX MNXR105164

17. uridine kinase (UTP:Uridine), EC 2.7.1.48
   Uridine + UTP -> H+ + UDP + UMP  (cytosol)
   Genes: ECP030526015_RS11395
   MetaNetX MNXR73712

18. uridine kinase (dCTP:Uridine), EC 2.7.1.48
   dCTP + Uridine -> dCDP + H+ + UMP  (cytosol)
   Genes: ECP030526015_RS11395
   MetaNetX MNXR73895

19. uridine kinase (dUTP:Uridine), EC 2.7.1.48
   dUTP + Uridine -> dUDP + H+ + UMP  (cytosol)
   Genes: ECP030526015_RS11395
   MetaNetX MNXR73896

20. uridine kinase (dATP:Uridine), EC 2.7.1.48
   dATP + Uridine -> dADP + H+ + UMP  (cytosol)
   Genes: ECP030526015_RS11395
   MetaNetX MNXR59266

21. uridine kinase (dGTP:Uridine), EC 2.7.1.48
   dGTP + Uridine -> dGDP + H+ + UMP  (cytosol)
   Genes: ECP030526015_RS11395
   MetaNetX MNXR73814

22. uridine kinase (dTTP:Uridine), EC 2.7.1.48
   dTTP + Uridine -> dTDP + H+ + UMP  (cytosol)
   Genes: ECP030526015_RS11395
   MetaNetX MNXR73845

23. yUMP synthetase, EC 4.2.1.70
   alpha-D-Ribose 5-phosphate + uracil <-> H2O + Pseudouridine 5-phosphate  (cytosol)
   Genes: (ECP030526015_RS17150 and ECP030526015_RS12695) or (ECP030526015_RS06055 and ECP030526015_RS06305 and ECP030526015_RS14115 and ECP030526015_RS07220 and ECP030526015_RS00235 and ECP030526015_RS11980)
   MetaNetX MNXR70083

Genes: 1116088.3.4516_5.peg, 1116088.3.16_4.peg, 1116088.3.17_1.peg, 1116088.3.2913_19.peg, 1116088.3.1031_12.peg, 1116088.3.1150_6.peg, 1116088.3.1418_14.peg, 1116088.3.3862_13.peg, ECP030526015_RS11395, ECP030526015_RS17150, ECP030526015_RS12695, ECP030526015_RS06055, ECP030526015_RS06305, ECP030526015_RS14115, ECP030526015_RS07220, ECP030526015_RS00235, ECP030526015_RS11980

Subsystem: Pyrimidine synthesis